KBase model GCF_000511405.1: Methane metabolism
Organism: Paenibacillus larvae subsp. larvae DSM 25430
4 reactions and 4 genes.
The model file names no subsystems; reactions are grouped by the subsystem or pathway that their identifiers have in BiGG, VMH, KEGG or MetaCyc, so a group may be only a fragment of its pathway.

reaction | equation | compartment | EC | gene rule | PMID
(2R)-O-phospho-3-sulfolactate sulfo-lyase | Phosphoenolpyruvate + Sulfite => (2R)-Phosphosulfolactate | cytosol | 4.4.1.19 | ERIC2_RS15790 | -
ATP:D-fructose-6-phosphate 1-phosphotransferase | ATP + D-fructose-6-phosphate <=> ADP + H+ + D-fructose-1,6-bisphosphate | cytosol | 2.7.1.11 | ERIC2_RS05625 | -
D-Fructose-1,6-bisphosphate 1-phosphohydrolase | H2O + D-fructose-1,6-bisphosphate => Phosphate + D-fructose-6-phosphate | cytosol | 3.1.3.11 | ERIC2_RS05710 | -
D-fructose-1,6-bisphosphate D-glyceraldehyde-3-phosphate-lyase (glycerone-phosphate-forming) | D-fructose-1,6-bisphosphate <=> Glycerone-phosphate + Glyceraldehyde3-phosphate | cytosol | 4.1.2.13 | ERIC2_RS18625 | -